One subsystem of AGORA2 Escherichia coli KTE7, a genome-scale metabolic model of Escherichia coli KTE7, version 2.01: 3 reactions and 8 genes.

reaction | equation | compartment | EC | gene rule | PMID
Superoxide Dismutase | 2 H+ + 2 superoxide → Hydrogen peroxide + O2 | cytosol | 1.15.1.1 | WAW_RS00605 or (WAW_RS13190 or WP_000007283.1) or (WAW_RS28045 or WAW_RS13235) | -
hydrogen peroxide reductase (thioredoxin) | Hydrogen peroxide + Reduced thioredoxin → 2 H2O + Oxidized thioredoxin | cytosol | 1.11.1.7 | WAW_RS01310 | -
Hydrogen-Peroxide:Hydrogen-Peroxide Oxidoreductase Ec:1.11.1.6 | 2 Hydrogen peroxide → 2 H2O + O2 | cytosol | 1.11.1.6 | (WAW_RS12825 or WAW_RS00415) or (WAW_RS12825 or WAW_RS00415) | -

Subsystem: ROS detoxification